Path2Models BMID000000142053: Pantothenate and CoA biosynthesis
Organism: Edwardsiella tarda (strain FL6-60)
21 reactions and 21 genes.
The model assigns no subsystems; reactions are grouped by the KEGG pathway of their KEGG reaction, so a group may be only a fragment of its pathway. Arrows are two-way because the pipeline did not curate directions.

1. 5,6-Dihydrouracil amidohydrolase, EC 3.5.2.2
   H2O + 5,6-dihydrouracil <-> H(+) + N-carbamoyl-beta-alaninate  (intracellular)
   Genes: ETAF_2865
   KEGG R02269

2. pyruvate:pyruvate acetaldehydetransferase (decarboxylating), EC 2.2.1.6, 4.1.3.18
   H(+) + 2 pyruvate <-> CO(2) + 2-acetyllactate  (intracellular)
   Genes: ETAF_0061 or ETAF_0062 or ETAF_0570 or ETAF_0571
   KEGG R00006, R00226

3. 2,3-Dihydroxy-3-methylbutanoate:NADP+ oxidoreductase (isomerizing), EC 1.1.1.86
   H(+) + 2-acetyllactate + NADPH <-> NADP(+) + 2,3-dihydroxy-3-methylbutanoate  (intracellular)
   Genes: ETAF_0067
   KEGG R03051, R04439

4. 2,3-Dihydroxy-3-methylbutanoate hydro-lyase, EC 4.2.1.9
   2,3-dihydroxy-3-methylbutanoate <-> H2O + 3-methyl-2-oxobutanoate  (intracellular)
   Genes: ETAF_0064
   KEGG R01209, R04441

5. L-Valine:2-oxoglutarate aminotransferase, EC 2.6.1.42, 2.6.1.6
   3-methyl-2-oxobutanoate + L-glutamate <-> L-valine zwitterion + 2-oxoglutarate  (intracellular)
   Genes: ETAF_0063 or ETAF_0010 or ETAF_2162
   KEGG R01214

6. 5,10-Methylenetetrahydrofolate:3-methyl-2-oxobutanoate hydroxymethyltransferase, EC 2.1.2.11
   (6R)-5,10-methylenetetrahydrofolate + H2O + 3-methyl-2-oxobutanoate <-> (6S)-5,6,7,8-tetrahydrofolate + 2-dehydropantoate  (intracellular)
   Genes: ETAF_0629
   KEGG R01226

7. (R)-Pantoate:NADP+ 2-oxidoreductase, EC 1.1.1.169
   H(+) + NADPH + 2-dehydropantoate <-> NADP(+) + (R)-pantoate  (intracellular)
   Genes: ETAF_0917
   KEGG R02472

8. (R)-Pantoate:beta-alanine ligase (AMP-forming), EC 6.3.2.1
   H(+) + diphosphate(3-) + AMP + (R)-pantothenate <-> beta-alanine zwitterion + ATP + (R)-pantoate  (intracellular)
   Genes: ETAF_0628
   KEGG R02473

9. L-aspartate 1-carboxy-lyase (beta-alanine-forming), EC 4.1.1.11, 4.1.1.15
   H(+) + L-aspartate(1-) <-> CO(2) + beta-alanine zwitterion  (intracellular)
   Genes: ETAF_2604 or ETAF_0627
   KEGG R00489

10. Pantothenate amidohydrolase, EC 3.5.1.22
   H2O + (R)-pantothenate <-> beta-alanine zwitterion + (R)-pantoate  (intracellular)
   Genes: ETAF_0628
   KEGG R02474

11. N-[(R)-4'-Phosphopantothenoyl]-L-cysteine carboxy-lyase, EC 4.1.1.36
   H(+) + N-[(R)-4-phosphonatopantothenoyl]-L-cysteinate <-> CO(2) + D-pantetheine 4'-phosphate  (intracellular)
   Genes: ETAF_0038
   KEGG R03269

12. [Acyl-carrier-protein] 4'-pantetheine-phosphohydrolase, EC 3.1.4.14
   H2O + holo-[acyl-carrier protein] <-> apo-[acyl-carrier protein] + D-pantetheine 4'-phosphate  (intracellular)
   Genes: ETAF_0889
   KEGG R01623

13. CoA:apo-[acyl-carrier-protein] pantetheinephosphotransferase, EC 2.7.8.-, 2.7.8.7
   CoA + apo-[acyl-carrier protein] <-> adenosine 3',5'-bisphosphate + holo-[acyl-carrier protein]  (intracellular)
   Genes: ETAF_2452
   KEGG R01625

14. ATP:pantothenate 4'-phosphotransferase, EC 2.7.1.33, 2.7.1.34
   H(+) + D-pantetheine 4'-phosphate + ADP <-> pantetheine + ATP  (intracellular)
   Genes: ETAF_0140
   KEGG R02971

15. ATP:pantetheine-4'-phosphate adenylyltransferase, EC 2.7.7.3
   H(+) + ATP + D-pantetheine 4'-phosphate <-> diphosphate(3-) + 3'-dephospho-CoA(2-)  (intracellular)
   Genes: ETAF_0043
   KEGG R03035

16. ATP:dephospho-CoA 3'-phosphotransferase, EC 2.7.1.24
   H(+) + CoA + ADP <-> ATP + 3'-dephospho-CoA(2-)  (intracellular)
   Genes: ETAF_0595
   KEGG R00130

17. Dephospho-CoA nucleotidohydrolase, EC 3.6.1.9
   H2O + 3'-dephospho-CoA(2-) <-> 2 H(+) + AMP + D-pantetheine 4'-phosphate  (intracellular)
   Genes: ETAF_0043
   KEGG R03036

18. (R)-4'-Phosphopantothenate:L-cysteine ligase, EC 6.3.2.5
   H(+) + diphosphate(3-) + AMP + N-[(R)-4-phosphonatopantothenoyl]-L-cysteinate <-> ATP + (R)-4'-phosphopantothenate + L-cysteine zwitterion  (intracellular)
   Genes: ETAF_0038
   KEGG R04230

19. (R)-4'-Phosphopantothenate:L-cysteine ligase, EC 6.3.2.5
   (R)-4'-phosphopantothenate + L-cysteine zwitterion + CTP(3-) <-> H(+) + diphosphate(3-) + CMP + N-[(R)-4-phosphonatopantothenoyl]-L-cysteinate  (intracellular)
   Genes: ETAF_0038
   KEGG R04231

20. ATP:pantothenate 4'-phosphotransferase, EC 2.7.1.33
   H(+) + N-[(R)-4-phosphonatopantothenoyl]-L-cysteinate + ADP <-> ATP + N-[(R)-pantothenoyl]-L-cysteinate  (intracellular)
   Genes: ETAF_0140
   KEGG R04391

21. ATP:pantothenate 4'-phosphotransferase, EC 2.7.1.33
   H(+) + (R)-4'-phosphopantothenate + ADP <-> ATP + (R)-pantothenate  (intracellular)
   Genes: ETAF_0140
   KEGG R03018